Lactobacillus ruminis strain PEL66 (Tjmoutinho/Lactobacillus): Peptidoglycan biosynthesis
Organism: Ligilactobacillus ruminis
7 reactions and 5 genes.
The model file names no subsystems; reactions are grouped by the subsystem or pathway that their identifiers have in BiGG, VMH, KEGG or MetaCyc, so a group may be only a fragment of its pathway.

reaction | equation | compartment | EC | gene rule | PMID
UDP-N-acetylmuramoyl-L-alanyl-D-glutamate:L-lysine gamma-ligase (ADP-forming) | ATP + L-Lysine + UDP-N-acetylmuramoyl-L-alanyl-D-glutamate <-> ADP + Phosphate + H+ + UDP-N-acetylmuramoyl-L-alanyl-D-glutamyl-L-lysine | cytosol | 6.3.2.7 | 1623_._16_._peg_._790 | -
Undecaprenyl-diphosphate phosphohydrolase | H2O + Bactoprenyl diphosphate -> Phosphate + 2 H+ + Undecaprenylphosphate | cytosol | 3.6.1.27 | 1623_._16_._peg_._272 | -
UDPMurAc(oyl-L-Ala-D-gamma-Glu-L-Lys-D-Ala-D-Ala):undecaprenyl-phosphate phospho-N-acetylmuramoyl-pentapeptide-transferase | Undecaprenylphosphate + UDPMurAc(oyl-L-Ala-D-gamma-Glu-L-Lys-D-Ala-D-Ala) <-> UMP + MurAc(oyl-L-Ala-D-gamma-Glu-L-Lys-D-Ala-D-Ala)-diphospho- undecaprenol | cytosol | 2.7.8.13 | 1623_._16_._peg_._732 | -
UDP-N-acetylmuramoyl-L-alanyl-gamma-D-glutamyl-meso-2,6-diaminopimeloyl-D-alanyl-D-alanine:undecaprenyl-phosphate phospho-N-acetylmuramoyl-pentapeptide-transferase | Undecaprenylphosphate + UDP-N-acetylmuramoyl-L-alanyl-D-glutamyl-6-carboxy-L-lysyl-D-alanyl- D-alanine <-> UMP + Undecaprenyl-diphospho-N-acetylmuramoyl-L-alanyl-D-glutamyl-meso-2-6-diaminopimeloyl-D-alanyl-D-alanine | cytosol | 2.7.8.13 | 1623_._16_._peg_._732 | -
UDP-N-acetyl-D-glucosamine:undecaprenyl-diphospho-N-acetylmuramoyl-L-alanyl-gamma-D-glutamyl-meso-2,6-diaminopimeloyl-D-alanyl-D-alanine 4-beta-N-acetylglucosaminlytransferase | UDP-N-acetylglucosamine + Undecaprenyl-diphospho-N-acetylmuramoyl-L-alanyl-D-glutamyl-meso-2-6-diaminopimeloyl-D-alanyl-D-alanine <-> UDP + Undecaprenyl-diphospho-N-acetylmuramoyl--N-acetylglucosamine-L-ala-D-glu-meso-2-6-diaminopimeloyl-D-ala-D-ala | cytosol | 2.4.1.227 | 1623_._16_._peg_._734 | -
UDP-N-acetyl-D-glucosamine:N-acetyl-alpha-D-muramyl(oyl-L-Ala-gamma-D-Glu-L-Lys-D-Ala-D-Ala)-diphosphoundecaprenol 4-beta-N-acetylglucosaminlytransferase | UDP-N-acetylglucosamine + MurAc(oyl-L-Ala-D-gamma-Glu-L-Lys-D-Ala-D-Ala)-diphospho- undecaprenol <-> UDP + Undecaprenyl-diphospho-N-acetylmuramoyl-(N-acetylglucosamine)-L-alanyl-gamma-D-glutamyl-L-lysyl-D-alanyl-D-alanine | cytosol | 2.4.1.227 | 1623_._16_._peg_._734 | -
Undecaprenyl-diphospho-N-acetylmuramoyl-(N-acetylglucosamine)-L-alanyl-gamma-D-glutamyl-L-lysyl-D-alanyl-D-alanine:ammonia ligase (ADP-forming) | ATP + NH3 + Undecaprenyl-diphospho-N-acetylmuramoyl-(N-acetylglucosamine)-L-alanyl-gamma-D-glutamyl-L-lysyl-D-alanyl-D-alanine -> ADP + Phosphate + H+ + Undecaprenyl-diphospho-N-acetylmuramoyl-(N-acetylglucosamine)-L-alanyl-D-isoglutaminyl-L-lysyl-D-alanyl-D-alanine | cytosol | 6.3.5.- | 1623_._16_._peg_._800 | -

Genes: 1623_._16_._peg_._734, 1623_._16_._peg_._732, 1623_._16_._peg_._790, 1623_._16_._peg_._800, 1623_._16_._peg_._272